Valine, leucine and isoleucine biosynthesis in Acidithiobacillus caldus
Subsystem of Acidithiobacillus_caldus_AC_TK_SEED_model (wupeng1998/Acidithiobacillus-Ameehan), a genome-scale metabolic model of Acidithiobacillus caldus. It holds 7 reactions and 7 genes.
The model file names no subsystems; reactions are grouped by the subsystem or pathway that their identifiers have in BiGG, VMH, KEGG or MetaCyc, so a group may be only a fragment of its pathway.

reaction | equation | compartment | EC | gene rule | PMID
acetyl CoA 3 methyl 2 oxobutanoate C acetyltransferase thioester hydrolysing carboxymethyl forming | H2O + Acetyl-CoA + 3-Methyl-2-oxobutanoate => CoA + H+ + 2-Isopropylmalate | cytosol_0 | 2.3.3.13, 4.1.3.12 | fig|6666666.949552.peg.1510 | -
2-Isopropylmalate hydro-lyase | 2-Isopropylmalate <=> H2O + 2-Isopropylmaleate | cytosol_0 | 4.2.1.33 | fig|6666666.949552.peg.205 or (fig|6666666.949552.peg.207 or fig|6666666.949552.peg.1031 or fig|6666666.949552.peg.2) or ((fig|6666666.949552.peg.207 or fig|6666666.949552.peg.1031 or fig|6666666.949552.peg.2) and fig|6666666.949552.peg.205) | -
3-Isopropylmalate hydro-lyase | 3-Isopropylmalate <=> H2O + 2-Isopropylmaleate | cytosol_0 | 4.2.1.33 | fig|6666666.949552.peg.205 or (fig|6666666.949552.peg.2 or fig|6666666.949552.peg.1031 or fig|6666666.949552.peg.207) or ((fig|6666666.949552.peg.207 or fig|6666666.949552.peg.1031 or fig|6666666.949552.peg.2) and fig|6666666.949552.peg.205) | -
3-Isopropylmalate:NAD+ oxidoreductase | NAD + 3-Isopropylmalate <=> NADH + H+ + 2-isopropyl-3-oxosuccinate | cytosol_0 | 1.1.1.85 | fig|6666666.949552.peg.2096 or fig|6666666.949552.peg.2096 | -
2-Oxo-4-methyl-3-carboxypentanoate decarboxylation | H+ + 2-isopropyl-3-oxosuccinate => CO2 + 4MOP | cytosol_0 | - | fig|6666666.949552.peg.2096 | -
2 3 Dihydroxy 3 methylpentanoate hydro lyase | 2,3-Dihydroxy-3-methylvalerate => H2O + 3MOP | cytosol_0 | 4.2.1.9 | fig|6666666.949552.peg.2311 | -
2R 3S 3 methylmalate NAD plus oxidoreductase | NADH + CO2 + 2-Oxobutyrate <=> NAD + D-erythro-3-Methylmalate | cytosol_0 | 1.1.1.85 | fig|6666666.949552.peg.2096 | -